One subsystem of Results_151012_glucose_0.25_iMM904_NADcorrected_1127_FTHFLm_YPD (tlawrence3/Tasmanian-Devil), a genome-scale metabolic model of Saccharomyces cerevisiae S288C: 10 reactions and 6 genes.
The model file names no subsystems; reactions are grouped by the subsystem or pathway that their identifiers have in BiGG, VMH, KEGG or MetaCyc, so a group may be only a fragment of its pathway.

reaction | equation | compartment | EC | gene rule | PMID
2 aceto 2 hydroxybutanoate synthase  mitochondrial | 2_Oxobutanoate + H + Pyruvate -> S 2 Aceto 2 hydroxybutanoate + CO2 | mitochondrion | 2.2.1.6 | ILV6 and ILV2 | -
Ketol acid reductoisomerase  2 Aceto 2 hydroxybutanoate   mitochondrial | S 2 Aceto 2 hydroxybutanoate + H + Nicotinamide adenine dinucleotide phosphate reduced -> R 2 3 Dihydroxy 3 methylpentanoate + NADP+ | mitochondrion | 1.1.1.86 | ILV5 | -
Dihydroxy acid dehydratase  2 3 dihydroxy 3 methylpentanoate   mitochondrial | R 2 3 Dihydroxy 3 methylpentanoate -> S 3 Methyl 2 oxopentanoate + H2O | mitochondrion | 4.2.1.9 | ILV3 | -
Isoleucine transaminase  mitochondrial | 2_Oxoglutarate + L_Isoleucine <-> S 3 Methyl 2 oxopentanoate + L_Glutamate | mitochondrion | 2.6.1.42 | BAT1 | -
Acetolactate synthase  mitochondrial | H + 2 Pyruvate -> S 2 Acetolactate + CO2 | mitochondrion | 2.2.1.6 | ILV6 and ILV2 | -
Acetohydroxy acid isomeroreductase  mitochondrial | S 2 Acetolactate + H + Nicotinamide adenine dinucleotide phosphate reduced -> R 2 3 Dihydroxy 3 methylbutanoate + NADP+ | mitochondrion | 1.1.1.383, 1.1.1.86 | ILV5 | -
Dihydroxy acid dehydratase  2 3 dihydroxy 3 methylbutanoate   mitochondrial | R 2 3 Dihydroxy 3 methylbutanoate -> 3 Methyl 2 oxobutanoate + H2O | mitochondrion | 4.2.1.9 | ILV3 | -
Isoleucine transaminase | 2_Oxoglutarate + L_Isoleucine <-> S 3 Methyl 2 oxopentanoate + L_Glutamate | cytosol | 2.6.1.42 | BAT2 | -
Valine transaminase | 2_Oxoglutarate + L_Valine <-> 3 Methyl 2 oxobutanoate + L_Glutamate | cytosol | 2.6.1.42, 2.6.1.6 | BAT2 | -
Valine transaminase  mitochondiral | 2_Oxoglutarate + L_Valine -> 3 Methyl 2 oxobutanoate + L_Glutamate | mitochondrion | 2.6.1.42, 2.6.1.6 | BAT1 | -

Genes: ILV6, ILV2, ILV3, BAT2, BAT1, ILV5

Subsystem: Valine, leucine, and isoleucine metabolism